Phenylalanine metabolism in Parabacteroides distasonis CL03T12C09
Subsystem of 999416.50 (emmamglass/PATHGENN), a genome-scale metabolic model of Parabacteroides distasonis CL03T12C09. It holds 8 reactions and 19 genes.
The model file names no subsystems; reactions are grouped by the subsystem or pathway that their identifiers have in BiGG, VMH, KEGG or MetaCyc, so a group may be only a fragment of its pathway.
Gene identifiers with a prefix, such as psor:RSJ16_10950, appear to be sequence matches in KEGG and can belong to other species.

reaction | equation | compartment | EC | gene rule | PMID
rxn38254_c: Phenylalanine Transaminase | Phenylpyruvate + L-Glutamate ⇌ L-Phenylalanine + 2-Oxoglutarate | cytosol | 2.6.1.1, 2.6.1.5, 2.6.1.57 | psor:RSJ16_10950 or pdi:BDI_3491 or mdv:C5Q96_00430 or pdi:BDI_0968 or pdi:BDI_2026 | -
rxn32389_c: 2-phenylacetamide amidohydrolase | 2-Phenylacetamide + H2O + H+ ⇌ PACT + NH3 | cytosol | 3.5.1.4 | lagg:B0E33_10030 | -
rxn30045_c: Phenylacetate-Coa Ligase | ATP + CoA + PACT → PPi + AMP + 2 H+ + Phenylacetyl-CoA | cytosol | 6.2.1.30 | pdi:BDI_1366 or dwd:DSCW_47150 or parc:CI960_08180 or dalk:DSCA_28400 or pdi:BDI_1194 | -
rxn16681_c: R09840 | Phenylacetyl-CoA + H2O → 2-phenylacetate + CoA + H+ | cytosol | 3.1.2.- | pdi:BDI_2838 or fal:FRAAL3181 or upi:EJG51_003290 | -
rxn16679_c: Phenylacetyl-Coa:Oxygen Oxidoreductase (1,2-Epoxidizing) | NADPH + O2 + H+ + Phenylacetyl-CoA → 2-(1,2-Epoxy-1,2-dihydrophenyl)acetyl-CoA + H2O + NADP | cytosol | 1.14.13.149 | rti:DC20_18155 | -
rxn33688_c: Caffeoyl-CoA O-methyltransferase | Caffeoyl-CoA + S-Adenosyl-L-methionine ⇌ Feruloyl-CoA + S-Adenosyl-homocysteine + H+ | cytosol | 2.1.1.104 | rca:Rcas_1933 or pdi:BDI_3303 | -
rxn01772_c: Phenylglyoxylate:Nad+ Oxidoreductase (Coa Benzoylating) | Benzoylformate + NAD + CoA ⇌ Benzoyl-CoA + NADH + CO2 | cytosol | 1.2.1.58 | shd:SUTH_01626 | -
rxn37816_c: 2,3-Dehydroadipyl-Coa Hydratase | (3S)-3-Hydroxyadipyl-CoA ⇌ 5-Carboxy-2-pentenoyl-CoA + H2O | cytosol | 4.2.1.17 | dex:HWD60_13890 | -